A KEGG organism pathway
Organism: Limosilactobacillus portuensis (Prokaryotes > Bacteria > Bacilli > Limosilactobacillus)
The steps and any description are KEGG's general ones. This genome's genes are matched to them by orthology.

## Reaction sequence 1
Step 1: Glycerone phosphate <=> D-Glyceraldehyde 3-phosphate. D-Glyceraldehyde 3-phosphate <=> Glycerone phosphate (R01015, EC 5.3.1.1). Catalysed by triosephosphate isomerase (TIM): tpiA (PRK60_04320), tpiA (PRK60_07000).
Step 2: D-Glyceraldehyde 3-phosphate <=> 3-Phospho-D-glyceroyl phosphate. D-Glyceraldehyde 3-phosphate + Orthophosphate + NAD+ <=> 3-Phospho-D-glyceroyl phosphate + NADH + H+ (R01061, EC 1.2.1.12). Catalysed by glyceraldehyde 3-phosphate dehydrogenase (phosphorylating): gap (PRK60_07010).
Step 3: 3-Phospho-D-glyceroyl phosphate <=> 3-Phospho-D-glycerate. ATP + 3-Phospho-D-glycerate <=> ADP + 3-Phospho-D-glyceroyl phosphate (R01512, EC 2.7.2.3). Catalysed by phosphoglycerate kinase: PRK60_07005.
Step 4: 3-Phospho-D-glycerate <=> 2-Phospho-D-glycerate. 2-Phospho-D-glycerate <=> 3-Phospho-D-glycerate (R01518, EC 5.4.2.11). Catalysed by 2,3-bisphosphoglycerate-dependent phosphoglycerate mutase: PRK60_00180, PRK60_07895.
Step 5: 2-Phospho-D-glycerate <=> Phosphoenolpyruvate. 2-Phospho-D-glycerate <=> Phosphoenolpyruvate + H2O (R00658, EC 4.2.1.11). Catalysed by enolase 1/2/3: eno (PRK60_06995).
Step 6: Phosphoenolpyruvate => Pyruvate. ATP + Pyruvate <=> ADP + Phosphoenolpyruvate (R00200, EC 2.7.1.40). Catalysed by pyruvate kinase: pyk (PRK60_04090).

## Reaction sequence 2
Step 1: beta-D-Glucose 6-phosphate => D-Glucono-1,5-lactone 6-phosphate. beta-D-Glucose 6-phosphate + NADP+ <=> D-Glucono-1,5-lactone 6-phosphate + NADPH + H+ (R02736, EC 1.1.1.363, 1.1.1.49). Catalysed by glucose-6-phosphate 1-dehydrogenase: zwf (PRK60_00300). Alternatively: beta-D-Glucose 6-phosphate + NAD+ <=> D-Glucono-1,5-lactone 6-phosphate + NADH + H+ (R10907, EC 1.1.1.363). Catalysed by glucose-6-phosphate 1-dehydrogenase: zwf.
Step 2: D-Glucono-1,5-lactone 6-phosphate => 6-Phospho-D-gluconate. D-Glucono-1,5-lactone 6-phosphate + H2O <=> 6-Phospho-D-gluconate (R02035, EC 3.1.1.31). Catalysed by 6-phosphogluconolactonase: PRK60_05735, PRK60_08965.
Step 3: 6-Phospho-D-gluconate => D-Ribulose 5-phosphate. 6-Phospho-D-gluconate + NADP+ <=> D-Ribulose 5-phosphate + CO2 + NADPH + H+ (R01528, EC 1.1.1.44). Catalysed by 6-phosphogluconate dehydrogenase: gnd (PRK60_06060), gndA (PRK60_08585). Alternatively: 6-Phospho-D-gluconate + NAD+ <=> D-Ribulose 5-phosphate + CO2 + NADH + H+ (R10221, EC 1.1.1.343). Catalysed by 6-phosphogluconate dehydrogenase: gnd, gndA.

## Reaction sequence 3
Step 1: Acetyl-CoA <=> Acetyl phosphate. Acetyl-CoA + Orthophosphate <=> CoA + Acetyl phosphate (R00230, EC 2.3.1.8). Catalysed by phosphate acetyltransferase: pta (PRK60_06950).
Step 2: Acetyl phosphate <=> Acetate. ATP + Acetate <=> ADP + Acetyl phosphate (R00315, EC 2.7.2.1). Catalysed by acetate kinase: PRK60_05920.

## Reaction sequence 4 (genes listed for only part of it)
Step 1: beta-D-Glucose 6-phosphate => D-Glucono-1,5-lactone 6-phosphate. Reaction R02736 (zwf), as in step 1 of reaction sequence 2. Alternatively: Reaction R10907 (zwf), as in step 1 of reaction sequence 2.
Step 2: D-Glucono-1,5-lactone 6-phosphate => 6-Phospho-D-gluconate. Reaction R02035 (PRK60_05735, PRK60_08965), as in step 2 of reaction sequence 2.
Step 3: 6-Phospho-D-gluconate => D-Ribulose 5-phosphate. Reaction R01528 (gnd, gndA), as in step 3 of reaction sequence 2. Alternatively: Reaction R10221 (gnd, gndA), as in step 3 of reaction sequence 2.
Step 4: D-Ribulose 5-phosphate <=> D-Xylulose 5-phosphate (R01529, EC 5.1.3.1). Catalysed by ribulose-phosphate 3-epimerase: rpe (PRK60_03520).
Step 5: From the product of step 3: D-Ribulose 5-phosphate <=> D-Ribose 5-phosphate. D-Ribose 5-phosphate <=> D-Ribulose 5-phosphate (R01056, EC 5.3.1.6). Catalysed by ribose 5-phosphate isomerase A: rpiA (PRK60_07850).
Step 6: D-Ribose 5-phosphate + D-Xylulose 5-phosphate <=> Sedoheptulose 7-phosphate + D-Glyceraldehyde 3-phosphate. Reaction R01641. No gene is listed for this step.
Step 7: Sedoheptulose 7-phosphate + D-Glyceraldehyde 3-phosphate <=> D-Erythrose 4-phosphate + D-Fructose 6-phosphate. Reaction R08575. No gene is listed for this step.
Step 8: D-Erythrose 4-phosphate + D-Xylulose 5-phosphate <=> D-Fructose 6-phosphate + D-Glyceraldehyde 3-phosphate. Reaction R01067. No gene is listed for this step.
Step 9: D-Fructose 6-phosphate <=> alpha-D-Glucose 6-phosphate. alpha-D-Glucose 6-phosphate <=> D-Fructose 6-phosphate (R13199, EC 5.3.1.9). Catalysed by glucose-6-phosphate isomerase: PRK60_06845, PRK60_08460.
Step 10: alpha-D-Glucose 6-phosphate <=> beta-D-Glucose 6-phosphate (R02739, EC 5.3.1.9). Catalysed by glucose-6-phosphate isomerase: PRK60_06845, PRK60_08460.

## Further reactions
* Acetyl-CoA => Malonyl-CoA. ATP + Acetyl-CoA + HCO3- <=> ADP + Orthophosphate + Malonyl-CoA (R00742, EC 6.4.1.2). Catalysed by acetyl-CoA carboxylase, biotin carboxylase subunit: accC (PRK60_10005); acetyl-CoA carboxylase carboxyl transferase subunit alpha: accA (PRK60_10015); acetyl-CoA carboxylase carboxyl transferase subunit beta: accD (PRK60_10010); acetyl-CoA carboxylase biotin carboxyl carrier protein: accB (PRK60_09995).
* Fumarate <=> (S)-Malate. (S)-Malate <=> Fumarate + H2O (R01082, EC 4.2.1.2). Catalysed by fumarate hydratase, class II: PRK60_01145.
* Acetoacetyl-CoA <=> Acetyl-CoA. 2 Acetyl-CoA <=> CoA + Acetoacetyl-CoA (R00238, EC 2.3.1.9). Catalysed by acetyl-CoA C-acetyltransferase: PRK60_09060.
* alpha-D-Glucose => alpha-D-Glucose 6-phosphate. ATP + alpha-D-Glucose <=> ADP + alpha-D-Glucose 6-phosphate (R01786, EC 2.7.1.2). Catalysed by glucokinase: PRK60_03320.
* Glycine => L-Serine. 5,10-Methylenetetrahydrofolate + Glycine + H2O <=> Tetrahydrofolate + L-Serine (R00945, EC 2.1.2.1). Catalysed by glycine hydroxymethyltransferase: PRK60_00915.
* Glycine => Ammonia. Glycine + Tetrahydrofolate + NAD+ <=> 5,10-Methylenetetrahydrofolate + Ammonia + CO2 + NADH + H+ (R01221, EC 1.4.1.27). Catalysed by dihydrolipoyl dehydrogenase: lpdA (PRK60_05520).
* Formate + Tetrahydrofolate => 10-Formyltetrahydrofolate. Tetrahydrofolate + Formate + ATP <=> ADP + Orthophosphate + 10-Formyltetrahydrofolate (R00943, EC 6.3.4.3). Catalysed by formate--tetrahydrofolate ligase: PRK60_07825.
* 10-Formyltetrahydrofolate => 5,10-Methenyltetrahydrofolate. 5,10-Methenyltetrahydrofolate + H2O <=> 10-Formyltetrahydrofolate + H+ (R01655, EC 3.5.4.9). Catalysed by methylenetetrahydrofolate dehydrogenase (NADP+) / methenyltetrahydrofolate cyclohydrolase: folD (PRK60_03425).
* 5,10-Methenyltetrahydrofolate => 5,10-Methylenetetrahydrofolate. 5,10-Methylenetetrahydrofolate + NADP+ <=> 5,10-Methenyltetrahydrofolate + NADPH (R01220, EC 1.5.1.5). Catalysed by methylenetetrahydrofolate dehydrogenase (NADP+) / methenyltetrahydrofolate cyclohydrolase: folD.
* 5,10-Methylenetetrahydrofolate => 5-Methyltetrahydrofolate. 5-Methyltetrahydrofolate + NAD+ <=> 5,10-Methylenetetrahydrofolate + NADH + H+ (R07168, EC 1.5.1.54). Catalysed by methylenetetrahydrofolate reductase (NADH): metF (PRK60_00570).
* Dihydrolipoylprotein => Lipoylprotein. Dihydrolipoylprotein + NAD+ <=> Lipoylprotein + NADH + H+ (R03815, EC 1.8.1.4). Catalysed by dihydrolipoyl dehydrogenase: lpdA.
* 3-Phospho-D-glycerate => 3-Phosphonooxypyruvate. 3-Phospho-D-glycerate + NAD+ <=> 3-Phosphonooxypyruvate + NADH + H+ (R01513, EC 1.1.1.95). Catalysed by D-3-phosphoglycerate dehydrogenase / 2-oxoglutarate reductase: PRK60_08975.
* D-Ribose 5-phosphate <=> 5-Phospho-alpha-D-ribose 1-diphosphate. ATP + D-Ribose 5-phosphate <=> AMP + 5-Phospho-alpha-D-ribose 1-diphosphate (R01049, EC 2.7.6.1). Catalysed by ribose-phosphate pyrophosphokinase: PRK60_05580, PRK60_08240.
* Pyruvate => Acetyl-CoA. Pyruvate + CoA + NAD+ <=> Acetyl-CoA + CO2 + NADH + H+ (R00209, EC 1.2.1.104). Catalysed by pyruvate dehydrogenase E1 component subunit alpha: pdhA (PRK60_05535); pyruvate dehydrogenase E1 component subunit beta: PRK60_05530; dihydrolipoyl dehydrogenase: lpdA; pyruvate dehydrogenase E2 component (dihydrolipoyllysine-residue acetyltransferase): PRK60_05525.
* (S)-3-Hydroxybutanoyl-CoA <=> Acetoacetyl-CoA. (S)-3-Hydroxybutanoyl-CoA + NADP+ <=> Acetoacetyl-CoA + NADPH + H+ (R01976, EC 1.1.1.157). Catalysed by 3-hydroxybutyryl-CoA dehydrogenase: PRK60_01075.
* 2-Oxoglutarate => Succinyl-CoA. 2-Oxoglutarate + CoA + NAD+ <=> Succinyl-CoA + CO2 + NADH + H+ (R08549, EC 1.2.1.105). Catalysed by dihydrolipoyl dehydrogenase: lpdA.
* alpha-D-Glucose 6-phosphate <=> beta-D-Fructose 6-phosphate (R02740, EC 5.3.1.9). Catalysed by glucose-6-phosphate isomerase: PRK60_06845, PRK60_08460.
* Ammonia => Carbamoyl phosphate. ATP + Ammonia + HCO3- <=> ADP + Carbamoyl phosphate + H2O (R00150, EC 2.7.2.2). Catalysed by carbamate kinase: arcC (PRK60_06825).
* D-Gluconic acid => 6-Phospho-D-gluconate. ATP + D-Gluconic acid <=> ADP + 6-Phospho-D-gluconate (R01737, EC 2.7.1.12). Catalysed by gluconokinase: PRK60_08355.

The pathway described above: Carbon metabolism - Limosilactobacillus portuensis
KEGG pathway lpor01200
Class: Pathway map

## Modules complete in this genome
* Glycolysis, core module involving three-carbon compounds (M00002)
* PRPP biosynthesis, ribose-5P => PRPP (M00005)
* Pentose phosphate pathway, oxidative phase, glucose-6P => ribulose-5P (M00006)
* Phosphate acetyltransferase-acetate kinase pathway, acetyl-CoA => acetate (M00579)
* Pyruvate oxidation, pyruvate => acetyl-CoA (M00307)
